Amino acid metabolism: Valine, Leucine and Isoleucine biosynthesis in an organism or community that the file does not name
Subsystem of SRR9220773.asm1 (Gibbons-Lab/2021_microbiome_course_data), a genome-scale metabolic model of an organism or community that the file does not name. It holds 3 reactions and 3 genes.
The model file names no subsystems; reactions are grouped by the subsystem or pathway that their identifiers have in BiGG, VMH, KEGG or MetaCyc, so a group may be only a fragment of its pathway.

1. Acetolactate synthase (step 2)
   2-(alpha-Hydroxyethyl)thiamine diphosphate + Pyruvate -> (S)-2-Acetolactate + Thiamine diphosphate  (cytosol)
   Genes: k141_20_858 or k141_20_859

2. Ketol-acid reductoisomerase
   (S)-2-Aceto-2-hydroxybutanoate -> (R)-3-Hydroxy-3-methyl-2-oxopentanoate  (cytosol)
   Genes: k141_20_1020

3. Ketol-acid reductoisomerase, (R)-2,3-Dihydroxy-3-methylpentanoate forming
   (R)-3-Hydroxy-3-methyl-2-oxopentanoate + H+ + NADPH -> (R)-2,3-Dihydroxy-3-methylpentanoate + NADP+  (cytosol)
   Genes: k141_20_1020